One subsystem of Lactobacillus paralimentarius DSM 19674 (Tjmoutinho/Lactobacillus), a genome-scale metabolic model of Companilactobacillus paralimentarius: 3 reactions and 4 genes.
The model file names no subsystems; reactions are grouped by the subsystem or pathway that their identifiers have in BiGG, VMH, KEGG or MetaCyc, so a group may be only a fragment of its pathway.

1. Sedoheptulose 1,7-bisphosphate D-glyceraldehyde-3-phosphate-lyase, EC 4.1.2.-, 4.1.2.13
   Sedoheptulose 1,7-bisphosphate <=> Glycerone-phosphate + D-Erythrose4-phosphate  (cytosol)
   Genes: 1423788_._3_._peg_._2654

2. D-Fructose 6-phosphate:D-glyceraldehyde-3-phosphate glycolaldehyde transferase, EC 2.2.1.1
   D-fructose-6-phosphate + Glyceraldehyde3-phosphate <=> D-Xylulose5-phosphate + D-Erythrose4-phosphate  (cytosol)
   Genes: 1423788_._3_._peg_._163 or 1423788_._3_._peg_._162

3. D-fructose-6-phosphate D-erythrose-4-phosphate-lyase (adding phosphate; acetyl-phosphate-forming), EC 4.1.2.22
   Phosphate + D-fructose-6-phosphate => H2O + Acetylphosphate + D-Erythrose4-phosphate  (cytosol)
   Genes: 1423788_._3_._peg_._2384

Genes: 1423788_._3_._peg_._2654, 1423788_._3_._peg_._2384, 1423788_._3_._peg_._163, 1423788_._3_._peg_._162

Subsystem: Carbon fixation in photosynthetic organisms